Retinol metabolism in Lacticaseibacillus rhamnosus
Subsystem of Lactobacillus rhamnosus strain LR5 (Tjmoutinho/Lactobacillus), a genome-scale metabolic model of Lacticaseibacillus rhamnosus. It holds 4 reactions and 3 genes.
The model file names no subsystems; reactions are grouped by the subsystem or pathway that their identifiers have in BiGG, VMH, KEGG or MetaCyc, so a group may be only a fragment of its pathway.

1. Palmitoyl-CoA:retinol O-acyltransferase, EC 2.3.1.76
   Palmitoyl-CoA + Retinol <=> CoA + Retinol palmitate  (cytosol)
   Genes: 47715_._310_._peg_._946

2. Acyl-CoA:retinol O-acyltransferase, EC 2.3.1.76
   Retinol + Acyl-CoA <=> CoA + H+ + Retinyl ester  (cytosol)
   Genes: 47715_._310_._peg_._946

3. Retinol:NAD+ oxidoreductase, EC 1.1.1.1, 1.1.1.105
   NAD + Retinol <=> NADH + H+ + Retinal  (cytosol)
   Genes: 47715_._310_._peg_._2691 or 47715_._310_._peg_._701

4. Palmitoyl-CoA:retinol O-acyltransferase, EC 2.3.1.76
   Palmitoyl-CoA + 11-cis-Retinol <=> CoA + 11-cis-Retinyl palmitate  (cytosol)
   Genes: 47715_._310_._peg_._946

Genes: 47715_._310_._peg_._946, 47715_._310_._peg_._2691, 47715_._310_._peg_._701